Membrane Lipid Metabolism in an organism or community that the file does not name
Subsystem of SRR9222138.asm1 (Gibbons-Lab/2021_microbiome_course_data), a genome-scale metabolic model of an organism or community that the file does not name. It holds 29 reactions and 16 genes.
The model file names no subsystems; reactions are grouped by the subsystem or pathway that their identifiers have in BiGG, VMH, KEGG or MetaCyc, so a group may be only a fragment of its pathway.

- Acetyl-CoA + ATP + Bicarbonate → ADP + H+ + Malonyl CoA + Phosphate in the cytosol. Acetyl-CoA carboxylase (EC 6.4.1.2), encoded by k141_20_30 or k141_30_22 or k141_30_24 or k141_47_48 or k141_61_110 or (k141_20_29 and k141_20_30) or (k141_30_22 and k141_61_110) or (k141_47_47 and k141_61_110) or (k141_47_48 and k141_77_21) or (k141_47_49 and k141_61_110) or (k141_61_109 and k141_61_110) or (k141_30_24 and k141_61_109 and k141_61_110). Rhea 11308, 11309; KEGG R00742; MetaNetX MNXR95219.
- Acyl carrier protein + Malonyl CoA ⇌ CoA + Malonyl-[acyl-carrier protein] in the cytosol. Malonyl-CoA-ACP transacylase (EC 2.3.1.-, 2.3.1.0, 2.3.1.39, 2.3.1.85, 2.3.1.86), encoded by k141_76_29 or (k141_76_29 and k141_99_28). KEGG R01626; MetaNetX MNXR101421.
- FAD + Hexanoyl-CoA (n-C6:0CoA) ⇌ FADH2 + Trans-Hex-2-enoyl-CoA in the cytosol. Acyl-CoA dehydrogenase (hexanoyl-CoA) (EC 1.3.99.3), encoded by k141_137_33. MetaNetX MNXR95303.
- (S)-3-Hydroxyhexanoyl-CoA ⇌ H2O + Trans-Hex-2-enoyl-CoA in the cytosol. 3-hydroxyacyl-CoA dehydratase (3-hydroxyhexanoyl-CoA) (EC 4.2.1.17, 4.2.1.74), encoded by k141_139_19. Rhea 30547, 30548; KEGG R04749; MetaNetX MNXR97886.
- FAD + Octanoyl-CoA (n-C8:0CoA) ⇌ FADH2 + Trans-Oct-2-enoyl-CoA in the cytosol. Acyl-CoA dehydrogenase (octanoyl-CoA) (EC 1.3.3.6, 1.3.8.7, 1.3.8.8, 1.3.99.-, 1.3.99.3), encoded by k141_137_33. Rhea 30943, 30944; KEGG R03777; MetaNetX MNXR95304.
- (S)-3-Hydroxyoctanoyl-CoA ⇌ H2O + Trans-Oct-2-enoyl-CoA in the cytosol. 3-hydroxyacyl-CoA dehydratase (3-hydroxyoctanoyl-CoA) (EC 4.2.1.17, 4.2.1.74), encoded by k141_139_19. Rhea 31199, 31200; KEGG R04746; MetaNetX MNXR97888.
- Decanoyl-CoA (n-C10:0CoA) + FAD ⇌ Trans-Dec-2-enoyl-CoA + FADH2 in the cytosol. Acyl-CoA dehydrogenase (decanoyl-CoA) (EC 1.3.99.3), encoded by k141_137_33. MetaNetX MNXR95298.
- (S)-3-Hydroxydecanoyl-CoA ⇌ Trans-Dec-2-enoyl-CoA + H2O in the cytosol. 3-hydroxyacyl-CoA dehydratase (3-hydroxydecanoyl-CoA) (EC 4.2.1.17, 4.2.1.74), encoded by k141_139_19. Rhea 31191, 31192; KEGG R04744; MetaNetX MNXR97889.
- Dodecanoyl-CoA (n-C12:0CoA) + FAD ⇌ Trans-Dodec-2-enoyl-CoA + FADH2 in the cytosol. Acyl-CoA dehydrogenase (dodecanoyl-CoA) (EC 1.3.3.6, 1.3.8.7, 1.3.8.8, 1.3.99.-, 1.3.99.3), encoded by k141_137_33. Rhea 31039, 31040; KEGG R03857; MetaNetX MNXR95299.
- (S)-3-Hydroxydodecanoyl-CoA ⇌ Trans-Dodec-2-enoyl-CoA + H2O in the cytosol. 3-hydroxyacyl-CoA dehydratase (3-hydroxydodecanoyl-CoA) (EC 4.2.1.17, 4.2.1.74), encoded by k141_139_19. Rhea 31075, 31076; KEGG R04170; MetaNetX MNXR97890.
- FAD + Tetradecanoyl-CoA (n-C14:0CoA) ⇌ FADH2 + Trans-Tetradec-2-enoyl-CoA in the cytosol. Acyl-CoA dehydrogenase (tetradecanoyl-CoA) (EC 1.3.3.6, 1.3.8.7, 1.3.8.8, 1.3.8.9, 1.3.99.-, 1.3.99.3), encoded by k141_137_33. Rhea 28358, 28359; KEGG R03990; MetaNetX MNXR95300.
- Tetradecenoyl-CoA (n-C14:1CoA) ⇌ Trans-Tetradec-2-enoyl-CoA in the cytosol. 3-cis-2-trans-enoyl-CoA isomerase (EC 5.3.3.8), encoded by k141_139_19. MetaNetX MNXR96940.
- (S)-3-Hydroxytetradecanoyl-CoA ⇌ H2O + Trans-Tetradec-2-enoyl-CoA in the cytosol. 3-hydroxyacyl-CoA dehydratase (3-hydroxytetradecanoyl-CoA) (EC 4.2.1.17, 4.2.1.74), encoded by k141_139_19. Rhea 31171, 31172; KEGG R04740; MetaNetX MNXR97891.
- FAD + Palmitoyl-CoA (n-C16:0CoA) ⇌ FADH2 + Trans-Hexadec-2-enoyl-CoA in the cytosol. Acyl-CoA dehydrogenase (hexadecanoyl-CoA) (EC 1.3.3.6, 1.3.8.7, 1.3.8.8, 1.3.8.9, 1.3.99.-, 1.3.99.3), encoded by k141_137_33. Rhea 30747, 30748; KEGG R01279; MetaNetX MNXR95301.
- Hexadecenoyl-CoA (n-C16:1CoA) ⇌ Trans-Hexadec-2-enoyl-CoA in the cytosol. 3-cis-2-trans-enoyl-CoA isomerase (EC 5.3.3.8), encoded by k141_139_19. MetaNetX MNXR96941.
- (S)-3-Hydroxyhexadecanoyl-CoA ⇌ H2O + Trans-Hexadec-2-enoyl-CoA in the cytosol. 3-hydroxyacyl-CoA dehydratase (3-hydroxyhexadecanoyl-CoA) (EC 4.2.1.17, 4.2.1.74), encoded by k141_139_19. Rhea 31163, 31164; KEGG R04738; MetaNetX MNXR97892.
- FAD + Stearoyl-CoA (n-C18:0CoA) ⇌ FADH2 + Trans-Octadec-2-enoyl-CoA in the cytosol. Acyl-CoA dehydrogenase (octadecanoyl-CoA), encoded by k141_137_33. Rhea 40843, 40844; MetaNetX MNXR95317.
- Octadecenoyl-CoA (n-C18:1CoA) ⇌ Trans-Octadec-2-enoyl-CoA in the cytosol. 3-cis-2-trans-enoyl-CoA isomerase (EC 5.3.3.8), encoded by k141_139_19. MetaNetX MNXR96942.
- (S)-3-Hydroxyoctadecanoyl-CoA ⇌ H2O + Trans-Octadec-2-enoyl-CoA in the cytosol. 3-hydroxyacyl-CoA dehydratase (3-hydroxyoctadecanoyl-CoA) (EC 4.2.1.134, 4.2.1.17), encoded by k141_139_19. MetaNetX MNXR97893.
- (S)-3-Hydroxybutanoyl-CoA ⇌ Crotonoyl-CoA + H2O in the cytosol. 3-hydroxyacyl-CoA dehydratase (3-hydroxybutanoyl-CoA) (EC 4.2.1.150, 4.2.1.17, 4.2.1.55), encoded by k141_139_19. Rhea 26558, 26559; KEGG R03026; MetaNetX MNXR97883.
- Crotonoyl-CoA + FADH2 → Butanoyl-CoA + FAD in the cytosol. Acyl-CoA dehydrogenase (butanoyl-CoA), encoded by k141_137_31 or k141_137_32 or k141_137_33.
- Acetyl-CoA + Butanoyl-CoA ⇌ 3-Oxohexanoyl-CoA + CoA in the cytosol. Acetyl-CoA C-acyltransferase (butanoyl-CoA) (r) (EC 2.3.1.16, 2.3.1.9), no gene assigned. Rhea 31111, 31112; KEGG R01177; MetaNetX MNXR95196.
- 3-Oxohexanoyl-CoA + H+ + NADH ⇌ (S)-3-Hydroxyhexanoyl-CoA + NAD+ in the cytosol. 3-hydroxyacyl-CoA dehydrogenase (3-oxohexanoyl-CoA) (EC 1.1.1.211, 1.1.1.35), no gene assigned. Rhea 31143, 31144; KEGG R04748; MetaNetX MNXR100543.
- Butanoyl-CoA + FAD → Crotonoyl-CoA + FADH2 in the cytosol. Acyl-CoA dehydrogenase (butanoyl-CoA) (EC 1.3.3.6, 1.3.8.1, 1.3.8.7, 1.3.99.-, 1.3.99.3), encoded by k141_137_33. Rhea 24004, 24005; KEGG R01175; MetaNetX MNXR95302.
- Acetyl-CoA + Propanoyl-CoA ⇌ 3-Ocopentanoyl-CoA + CoA in the cytosol. Acetyl-CoA C-acyltransferase (3-oxovaleryl-CoA), no gene assigned. MetaNetX MNXR105195.
- 3-Ocopentanoyl-CoA + H+ + NADH ⇌ 3-Hydroxypentoyl-CoA + NAD+ in the cytosol. 3-hydroxyacyl-CoA dehydrogenase (3-hydroxyacyl-CoA dehydrogenase (3-oxovaleryl-CoA)), no gene assigned. MetaNetX MNXR100745.
- 3-Hydroxypentoyl-CoA ⇌ H2O + Pent-2-enoyl-CoA in the cytosol. 3-hydroxyacyl-CoA dehydratase (3-hydroxypentanoyl-CoA), encoded by k141_139_19. MetaNetX MNXR105198.
- 3-Oxooctadecanoyl-CoA + H+ + NADH ⇌ (S)-3-Hydroxyoctadecanoyl-CoA + NAD+ in the cytosol. 3-hydroxyacyl-CoA dehydrogenase (3-oxooctadecanoyl-CoA), peroxisomal (EC 1.1.1.35), no gene assigned. MetaNetX MNXR100549.
- (S)-3-Hydroxyoctadecanoyl-CoA + NAD+ → 3-Oxooctadecanoyl-CoA + H+ + NADH in the cytosol. 3-hydroxyacyl-CoA dehydrogenase (3-oxooctadecanoyl-CoA) (EC 1.1.1.35), encoded by k141_139_19. MetaNetX MNXR100549.

Genes: k141_20_30, k141_30_22, k141_30_24, k141_47_48, k141_61_110, k141_20_29, k141_47_47, k141_77_21, k141_47_49, k141_61_109, k141_137_33, k141_137_31, k141_137_32, k141_139_19, k141_76_29, k141_99_28